Butanoate metabolism in Pseudomonas stutzeri SDM LAC
Subsystem of AGORA2 Pseudomonas stutzeri SDM LAC, a genome-scale metabolic model of Pseudomonas stutzeri SDM LAC, version 2.01. It holds 7 reactions and 9 genes.
Reactions are grouped by the subsystem they have in other AGORA2 strains.

1. (S)-3-Hydroxybutanoyl-coa[c] 3-epimerase (3HBCOAE), EC 5.1.2.3
   (S)-3-hydroxybutanoyl-CoA(4-) ⇌ (R)-3-hydroxybutanoyl-CoA(4-)  (cytoplasm)
   Genes: PSTU_RS0109940 or PSTU_RS0108685 or PSTU_RS0115705

2. acyl-CoA dehydrogenase (hexanoyl-CoA) (ACOAD2), EC 1.3.8.1
   H+ + trans-Hex-2-enoyl-CoA + NADH ⇌ Hexanoyl-CoA (n-C6:0CoA) + NAD+  (cytoplasm)
   Genes: PSTU_RS0102795

3. (R)-3-Hydroxybutanoate:NAD+ oxidoreductase (BDH), EC 1.1.1.30
   (R)-3-hydroxybutyrate + NAD+ ⇌ Acetoacetate + H+ + NADH  (cytoplasm)
   Genes: PSTU_RS0103365

4. Hydroxymethylglutaryl-CoA lyase (HMGL), EC 4.1.3.4
   Hydroxymethylglutaryl-CoA → Acetoacetate + Acetyl-CoA  (cytoplasm)
   Genes: PSTU_RS0103405

5. Acetyl-CoA:butyrate-CoA transferase (BUTCT), EC 2.8.3.8
   Acetyl-CoA + Butyrate → Acetate + Butanoyl-CoA  (cytoplasm)

6. acyl-CoA dehydrogenase (butanoyl-CoA) (ACOAD1), EC 1.3.8.1
   crotonoyl-CoA(4-) + H+ + NADH ⇌ Butanoyl-CoA + NAD+  (cytoplasm)
   Genes: PSTU_RS0102795 or PSTU_RS0113750 or PSTU_RS0103510 or PSTU_RS0103525

7. acyl-CoA dehydrogenase (butanoyl-CoA) (ACOAD1fi)
   Butanoyl-CoA + FAD → crotonoyl-CoA(4-) + FADH2  (cytoplasm)